Path2Models BMID000000140692: Polyketide sugar unit biosynthesis
Organism: Ignicoccus hospitalis (strain KIN4/I / DSM 18386 / JCM 14125)
1 reaction and 2 genes.
The model assigns no subsystems; reactions are grouped by the KEGG pathway of their KEGG reaction, so a group may be only a fragment of its pathway. Arrows are two-way because the pipeline did not curate directions.

- H(+) + diphosphate(3-) + dTDP-alpha-D-glucose ⇌ H(+) + dTTP(3-) + alpha-D-glucose 1-phosphate(2-) in the intracellular. dTTP:alpha-D-glucose-1-phosphate thymidylyltransferase (EC 2.7.7.24, 2.7.7.33), encoded by IGNI_RS01490 or IGNI_RS02065. KEGG R02328.